1341656.4 (emmamglass/Bacterial_Pathogens_GENRE_Database): genome-scale metabolic model of Francisella tularensis subsp. tularensis str. SCHU S4 substr. NR-28534
File 1341656.4.sbml in the GitHub repository emmamglass/Bacterial_Pathogens_GENRE_Database.

The model has 1104 reactions, 1191 metabolites and 767 genes. Metabolites by compartment: cytosol 1153, extracellular 38.
The model file names no subsystems; reactions are grouped by the subsystem or pathway that their identifiers have in BiGG, VMH, KEGG or MetaCyc, so a group may be only a fragment of its pathway.

Subsystems (reactions, genes):
- Reactions with no subsystem: 126, 116
- Purine metabolism: 73, 79
- Pyrimidine metabolism: 63, 65
- Fatty acid biosynthesis: 42, 20
- Exchange and demand reactions: 39, 0
- Transport: 34, 0
- Porphyrin and chlorophyll metabolism: 27, 27
- Glycolysis / Gluconeogenesis: 25, 35
- Metabolism of xenobiotics by cytochrome P450: 24, 5
- Glycine, serine and threonine metabolism: 22, 32
- Arginine and proline metabolism: 22, 25
- Ubiquinone and other terpenoid-quinone biosynthesis: 21, 21
- Aminoacyl-tRNA biosynthesis: 20, 29
- Fatty acid elongation: 19, 3
- Glycerophospholipid metabolism: 18, 19
- Phenylalanine, tyrosine and tryptophan biosynthesis: 18, 23
- Alanine, aspartate and glutamate metabolism: 18, 30
- Valine, leucine and isoleucine degradation: 18, 7
- Nicotinate and nicotinamide metabolism: 17, 17
- Amino sugar and nucleotide sugar metabolism: 17, 26
- Cysteine and methionine metabolism: 16, 15
- Lipopolysaccharide biosynthesis: 14, 17
- Pentose phosphate pathway: 14, 16
- Folate biosynthesis: 13, 8
- One carbon pool by folate: 12, 13
- Citrate cycle (TCA cycle): 12, 14
- Pantothenate and CoA biosynthesis: 12, 13
- Drug metabolism - other enzymes: 12, 10
- Terpenoid backbone biosynthesis: 11, 10
- Vitamin B6 metabolism: 11, 11
- Glutathione metabolism: 11, 13
- Phenylalanine metabolism: 10, 15
- Riboflavin metabolism: 10, 9
- Valine, leucine and isoleucine biosynthesis: 10, 7
- Starch and sucrose metabolism: 9, 15
- Fructose and mannose metabolism: 9, 10
- Pyruvate metabolism: 9, 14
- Fatty Acid Degradation: 9, 7
- Chlorocyclohexane and chlorobenzene degradation: 9, 3
- Chloroalkane and chloroalkene degradation: 8, 6
- Tryptophan metabolism: 7, 10
- Galactose metabolism: 7, 9
- Peptidoglycan biosynthesis: 7, 10
- Methane metabolism: 7, 9
- Glycerolipid metabolism: 7, 8
- Biotin metabolism: 7, 10
- Lysine degradation: 6, 6
- Selenocompound metabolism: 6, 17
- Propanoate metabolism: 6, 8
- Glyoxylate and dicarboxylate metabolism: 5, 19
- Inositol phosphate metabolism: 5, 2
- Lysine biosynthesis: 5, 12
- Taurine and hypotaurine metabolism: 5, 5
- Benzoate degradation: 5, 6
- Aminobenzoate degradation: 5, 6
- beta-Alanine metabolism: 5, 6
- Pentose and glucuronate interconversions: 5, 4
- Streptomycin biosynthesis: 4, 9
- Drug metabolism - cytochrome P450: 4, 4
- Tyrosine metabolism: 4, 5
- Thiamine metabolism: 4, 4
- Primary bile acid biosynthesis: 4, 3
- Sphingolipid metabolism: 4, 3
- Lipoic acid metabolism: 4, 2
- D-Glutamine and D-glutamate metabolism: 4, 5
- Nitrotoluene degradation: 4, 2
- Steroid biosynthesis: 4, 1
- Ether lipid metabolism: 3, 4
- Nitrogen metabolism: 3, 6
- Ascorbate and aldarate metabolism: 3, 3
- alpha-Linolenic acid metabolism: 3, 1
- fatty acid beta-oxidation II (peroxisome): 3, 1
- D-Alanine metabolism: 2, 3
- Naphthalene degradation: 2, 2
- Zeatin biosynthesis: 2, 2
- Penicillin and cephalosporin biosynthesis: 2, 3
- Histidine metabolism: 2, 2
- molybdenum cofactor biosynthesis: 2, 4
- Geraniol degradation: 2, 1
- Arachidonic acid metabolism: 2, 1
- Synthesis and degradation of ketone bodies: 2, 3
- Caprolactam degradation: 2, 2
- Carbon fixation in photosynthetic organisms: 2, 2
- Fluorobenzoate degradation: 2, 2
- Toluene degradation: 2, 2
- Carotenoid biosynthesis: 2, 1
- yersiniabactin biosynthesis: 2, 0
- C5-Branched dibasic acid metabolism: 1, 2
- Retinol metabolism: 1, 2
- beta-alanine biosynthesis II: 1, 2
- pyruvate fermentation to acetate and lactate I: 1, 5
- superpathway of cytosolic glycolysis (plants), pyruvate dehydrogenase and TCA cycle: 1, 5
- cyanate degradation: 1, 3
- Cyanoamino acid metabolism: 1, 1
- Biosynthesis of unsaturated fatty acids: 1, 8
- Styrene degradation: 1, 2
- N-Glycan biosynthesis: 1, 1
- superpathway of (Kdo)2-lipid A biosynthesis: 1, 1
- Glucosinolate biosynthesis: 1, 1
- Phenylpropanoid biosynthesis: 1, 2
- Insect hormone biosynthesis: 1, 1
- Limonene and pinene degradation: 1, 1
- Sulfur metabolism: 1, 1
- Ethylbenzene degradation: 1, 1
- Kdo transfer to lipid IVA III (Chlamydia): 1, 1
- Polyketide sugar unit biosynthesis: 1, 1
- Biosynthesis of ansamycins: 1, 1
- sulfide oxidation III (persulfide dioxygenase): 1, 1
- Glycosphingolipid biosynthesis - ganglio series: 1, 2
- unsaturated, even numbered fatty acid beta-oxidation: 1, 1
- Steroid hormone biosynthesis: 1, 1
- indolmycin biosynthesis: 1, 0
- lovastatin biosynthesis: 1, 0
- L-methionine biosynthesis II (plants): 1, 0
- superpathway of L-arginine, putrescine, and 4-aminobutanoate degradation: 1, 0
- superpathway of coenzyme A biosynthesis III (mammals): 1, 0
- oleate biosynthesis III (cyanobacteria): 1, 0
- L-methionine biosynthesis IV (archaea): 1, 0
- holomycin biosynthesis: 1, 0
- 1,3-propanediol biosynthesis (engineered): 1, 0
- adenosylcobalamin biosynthesis I (anaerobic): 1, 0
- nitrogen fixation I (ferredoxin): 1, 0

Biomass reaction Biomass Reaction: 0.4 Protein biosynthesis + 0.15 RNA transcription + 0.05 DNA replication + 0.05 Lipid + 0.2 Cofactor Pool + 20 H2O + 20 ATP => Biomass + 20 ADP + 20 Phosphate